Lysine Biosynthesis in Ralstonia pseudosolanacearum GMI1000
Subsystem of Draft network from reut st, a genome-scale metabolic model of Ralstonia pseudosolanacearum GMI1000. It holds 7 reactions and 10 genes.
The model file names no subsystems; reactions are grouped by the subsystem or pathway that their identifiers have in BiGG, VMH, KEGG or MetaCyc, so a group may be only a fragment of its pathway.

1. succinyl-diaminopimelate desuccinylase, EC 3.5.1.18
   N Succinyl LL 2 6 diaminoheptanedioate + H2O => LL-2,6-Diaminoheptanedioate + Succinate  (cytosol)
   Genes: RSc1390

2. diaminopimelate epimerase, EC 5.1.1.7
   LL-2,6-Diaminoheptanedioate <=> 26dap_M  (cytosol)
   Genes: RSc0137

3. diaminopimelate decarboxylase, EC 4.1.1.20
   H + 26dap_M => CO2 + L_Lysine  (cytosol)
   Genes: RSc2979

4. succinyldiaminopimelate transaminase, EC 2.6.1.17
   2_Oxoglutarate + N Succinyl LL 2 6 diaminoheptanedioate <=> N Succinyl 2 L amino 6 oxoheptanedioate + L_Glutamate  (cytosol)
   Genes: (RSc2435) or (RSc1394)

5. dihydrodipicolinate synthase, EC 4.2.1.52
   L_Aspartate + Pyruvate => 2 H2O + H + 2 3 Dihydrodipicolinate  (cytosol)
   Genes: (RSc1145) or (RSc0665) or (no_ortholog)

6. dihydrodipicolinate reductase (NADPH), EC 1.3.1.26
   2 3 Dihydrodipicolinate + Nicotinamide adenine dinucleotide phosphate _reduced + H => NADP+ + 2 3 4 5 Tetrahydrodipicolinate  (cytosol)
   Genes: (RSc2745) or (no_ortholog)

7. tetrahydrodipicolinate succinylase, EC 2.3.1.117
   2 3 4 5 Tetrahydrodipicolinate + Succinyl_CoA + H2O => N Succinyl 2 L amino 6 oxoheptanedioate + Coenzyme_A  (cytosol)
   Genes: RSc1393

Genes: RSc2745, no_ortholog, RSc1390, RSc0137, RSc2435, RSc1394, RSc1393, RSc2979, RSc1145, RSc0665